# Cardiolipin Biosynthesis CL(17:0/17:0/17:0/17:0) (SMP0671578)

Organism: Escherichia coli DORA_B_14
Category: Metabolite Pathway / Metabolic

## Description
Phospholipids are membrane components in E. coli. The major phospholipids of E. coli are phosphatidylethanolamine, phosphatidylglycerol, and cardiolipin. All phospholipids contain sn-glycerol-3-phosphate esterified with fatty acids at the sn-1 and sn-2 positions. The reaction starts from a glycerone phosphate (dihydroxyacetone phosphate) produced in glycolysis. The glycerone phosphate is transformed into an sn-glycerol 3-phosphate (glycerol 3 phosphate) by NADPH-driven glycerol-3-phosphate dehydrogenase. sn-Glycerol 3-phosphate is transformed to a 1-acyl-sn-glycerol 3-phosphate (lysophosphatidic acid). This can be achieved by an sn-glycerol-3-phosphate acyltransferase that interacts either with a long-chain acyl-CoA or with an acyl-[acp]. The 1-acyl-sn-glycerol 3-phosphate is transformed into a 1,2-diacyl-sn-glycerol 3-phosphate (phosphatidic acid) through a 1-acylglycerol-3-phosphate O-acyltransferase. This compound is then converted into a CPD-diacylglycerol through a CTP phosphatidate cytididyltransferase. CPD-diacylglycerol can be transformed either into an L-1-phosphatidylserine or an L-1-phosphatidylglycerol-phosphate through a phosphatidylserine synthase or a phosphatidylglycerophosphate synthase, respectively. The L-1-phosphatidylserine transforms into L-1-phosphatidylethanolamine through a phosphatidylserine decarboxylase. On the other hand, L-1-phosphatidylglycerol-phosphate gets transformed into an L-1-phosphatidyl-glycerol through a phosphatidylglycerophosphatase. These 2 products combine to produce a cardiolipin and an ethanolamine. The L-1 phosphatidyl-glycerol can also interact with cardiolipin synthase resulting in a glycerol and a cardiolipin.

## References
PMID 8041620, PMID 9278503, PMID 16738553, PMID 10074094, PMID 6251087, PMID 6997313, PMID 1557036, PMID 2995358, PMID 2002065, PMID 9205837, PMID 3042771, PMID 7610040, PMID 3003065, PMID 8195097, PMID 9097040, PMID 2846511, PMID 8940025